Organism: Bos taurus
Category: Metabolite Pathway / Metabolic
Propagated by homology from SMP0032797

Description:
A triglyceride (TG, triacylglycerol, TAG, or triacylglyceride) is an ester derived from glycerol and three fatty acids. Triglycerides are the main constituents of body fat in humans and other animals, as well as vegetable fat. They are also present in the blood to enable the bidirectional transference of adipose fat and blood glucose from the liver, and are a major component of human skin oils. (Wikipedia) De novo biosynthesis of triglycerides is also known as the phosphatidic acid pathway, and it is mainly associated with the liver and adipose tissue. All membrane-localized enzymes are coloured dark green in the image. First, dihydroxyacetone phosphate (or glycerone phosphate) from glycolysis is used by the cytosolic enzyme glycerol-3-phosphate dehydrogenase [NAD(+)] to synthesize sn-glycerol 3-phosphate. Second, the mitochondrial outer membrane enzyme glycerol-3-phosphate acyltransferase esterifies an acyl-group to the sn-1 position of sn-glycerol 3-phosphate to form 1-acyl-sn-glycerol 3-phosphate (lysophosphatidic acid or LPA). The next three steps are localized to the endoplasmic reticulum membrane. The enzyme 1-acyl-sn-glycerol-3-phosphate acyltransferase converts LPA into phosphatidic acid (1,2-diacyl-sn-glycerol 3-phosphate) by esterifying an acyl-group to the sn-2 position of the glycerol backbone. Next, magnesium-dependent phosphatidate phosphatase catalyzes the conversion of phosphatidic acid into diacylglycerol. Last, the enzyme diacylglycerol O-acyltransferase synthesizes triacylglycerol from diacylglycerol and a fatty acyl-CoA.

Proteins:
Glycerol-3-phosphate dehydrogenase [NAD(+)], cytoplasmic (GPD1, Q5EA88)

Metabolites:
Coenzyme A; DG(16:0/20:3(8Z,11Z,14Z)/0:0); Dihomo-γ-Linolenoyl-CoA; Dihydroxyacetone phosphate; Glycerol 3-phosphate; Gondoyl-CoA; Hydrogen Ion; LysoPA(16:0/0:0); NAD; NADH; PA(16:0/20:3(8Z,11Z,14Z)); Phosphate; TG(16:0/20:3(8Z,11Z,14Z)/20:1(11Z)); Water

Reactions among these elements:
1. Dihydroxyacetone phosphate + NADH => Glycerol 3-phosphate + NAD; catalysed by Glycerol-3-phosphate dehydrogenase [NAD(+)], cytoplasmic (GPD1)
2. LysoPA(16:0/0:0) + Dihomo-γ-Linolenoyl-CoA => Coenzyme A + PA(16:0/20:3(8Z,11Z,14Z)); catalysed by 1-Acyl-sn-glycerol-3-phosphate acyltransferase (AGPAT1)
3. PA(16:0/20:3(8Z,11Z,14Z)) + Water => DG(16:0/20:3(8Z,11Z,14Z)/0:0) + Phosphate; catalysed by Phosphatidate phosphatase
4. DG(16:0/20:3(8Z,11Z,14Z)/0:0) + Gondoyl-CoA => TG(16:0/20:3(8Z,11Z,14Z)/20:1(11Z)) + Coenzyme A; catalysed by Diacylglycerol O-acyltransferase

References:
PMID 16305752, PMID 16276094, PMID 11860120, PMID 19393038, PMID 11827942, PMID 12077321

Pathway: De Novo Triacylglycerol Biosynthesis TG(16:0/20:3(8Z,11Z,14Z)/20:1(11Z)) (SMP0159278, PW160947)